One subsystem of Path2Models BMID000000142568, a genome-scale metabolic model of Bacillus sp. JS: 3 reactions and 3 genes.
The model assigns no subsystems; reactions are grouped by the KEGG pathway of their KEGG reaction, so a group may be only a fragment of its pathway. Arrows are two-way because the pipeline did not curate directions.

- 15(S)-HPETE(1-) + 2 glutathione <-> glutathione disulfide(2-) + H2O + 15(S)-HETE(1-) in the intracellular. Glutathione: 15-HPETE oxidoreductase (EC 1.11.1.9), encoded by MY9_2192.
- 2 glutathione + 5(S)-HPTE <-> glutathione disulfide(2-) + H2O + 5-hydroxy-6E,8Z,11Z,14Z-icosatetraenoate in the intracellular. Glutathione: 5-HPETE oxidoreductase (EC 1.11.1.9), encoded by MY9_2192.
- H(+) + an L-amino acid + leukotriene C4 <-> 5-L-glutamyl amino acid + leukotriene D4 in the intracellular. (5-Glutamyl)-peptide:amino-acid 5-glutamyltransferase (EC 2.3.2.2), encoded by MY9_2011 or MY9_3669.

Subsystem: Arachidonic acid metabolism